siroheme biosynthesis in an organism or community that the file does not name
Subsystem of GCA_000026225.1 (dienerlab/2026_strain_course), a genome-scale metabolic model of an organism or community that the file does not name. It holds 5 reactions and 1 gene.

1. S-Adenosyl-L-methionine:uroporphyrin-III C-methyltransferase, EC 2.1.1.107
   2 S-Adenosyl-L-methionine + UroporphyrinogenIII <=> H+ + 2 S-Adenosyl-homocysteine + Precorrin 2  (cytosol)
   Genes: CU928158_2_3170

2. S-adenosyl-L-methionine:uroporphyrinogen-III C-methyltransferase, EC 2.1.1.107
   S-Adenosyl-L-methionine + UroporphyrinogenIII <=> H+ + S-Adenosyl-homocysteine + Precorrin 1  (cytosol)
   Genes: CU928158_2_3170

3. S-adenosyl-L-methionine:precorrin-1 C-methyltransferase, EC 2.1.1.107
   S-Adenosyl-L-methionine + Precorrin 1 <=> S-Adenosyl-homocysteine + Precorrin 2  (cytosol)
   Genes: CU928158_2_3170

4. S-Adenosyl-L-methionine:uroporphyrin-III C-methyltransferase, EC 1.3.1.76
   NAD + Precorrin 2 => 2 H+ + NADH + Sirohydrochlorin  (cytosol)
   Genes: CU928158_2_3170

5. S-Adenosyl-L-methionine:uroporphyrin-III C-methyltransferase, EC 4.99.1.4
   Fe2+ + Sirohydrochlorin => 2 H+ + Siroheme  (cytosol)
   Genes: CU928158_2_3170